Organism: Homo sapiens
Category: Metabolite Pathway / Metabolic

## Summary
A triglyceride (TG, triacylglycerol, TAG, or triacylglyceride) is an ester derived from glycerol and three fatty acids. Triglycerides are the main constituents of body fat in humans and other animals, as well as vegetable fat. They are also present in the blood to enable the bidirectional transference of adipose fat and blood glucose from the liver, and are a major component of human skin oils. (Wikipedia) De novo biosynthesis of triglycerides is also known as the phosphatidic acid pathway, and it is mainly associated with the liver and adipose tissue. All membrane-localized enzymes are coloured dark green in the image. First, dihydroxyacetone phosphate (or glycerone phosphate) from glycolysis is used by the cytosolic enzyme glycerol-3-phosphate dehydrogenase [NAD(+)] to synthesize sn-glycerol 3-phosphate. Second, the mitochondrial outer membrane enzyme glycerol-3-phosphate acyltransferase esterifies an acyl-group to the sn-1 position of sn-glycerol 3-phosphate to form 1-acyl-sn-glycerol 3-phosphate (lysophosphatidic acid or LPA). The next three steps are localized to the endoplasmic reticulum membrane. The enzyme 1-acyl-sn-glycerol-3-phosphate acyltransferase converts LPA into phosphatidic acid (1,2-diacyl-sn-glycerol 3-phosphate) by esterifying an acyl-group to the sn-2 position of the glycerol backbone. Next, magnesium-dependent phosphatidate phosphatase catalyzes the conversion of phosphatidic acid into diacylglycerol. Last, the enzyme diacylglycerol O-acyltransferase synthesizes triacylglycerol from diacylglycerol and a fatty acyl-CoA.

## Proteins
Glycerol-3-phosphate acyltransferase 1, mitochondrial (GPAM, Q9HCL2); Glycerol-3-phosphate dehydrogenase [NAD(+)], cytoplasmic (GPD1, P21695); 1-acyl-sn-glycerol-3-phosphate acyltransferase alpha (AGPAT1, Q99943); Diacylglycerol O-acyltransferase 1 (DGAT1, O75907); Phosphatidate phosphatase LPIN1 (LPIN1, Q14693)

## Metabolites
Coenzyme A; DG(18:1(9Z)/16:0/0:0); Dihydroxyacetone phosphate; Glycerol 3-phosphate; Hydrogen Ion; LPA(18:1(9Z)/0:0); NAD; NADH; Oleoyl-CoA; PA(18:1(9Z)/16:0); Palmityl-CoA; Phosphate; Stearidonoyl-CoA; TG(18:1(9Z)/16:0/18:4(6Z,9Z,12Z,15Z)); Water

## Steps
1. NADH + Dihydroxyacetone phosphate + Hydrogen Ion => NAD + Glycerol 3-phosphate; catalysed by Glycerol-3-phosphate dehydrogenase [NAD(+)], cytoplasmic (GPD1)
2. Oleoyl-CoA + Glycerol 3-phosphate => Coenzyme A + LPA(18:1(9Z)/0:0); catalysed by Glycerol-3-phosphate acyltransferase 1, mitochondrial (GPAM)
3. LPA(18:1(9Z)/0:0) + Palmityl-CoA => Coenzyme A + PA(18:1(9Z)/16:0); catalysed by 1-acyl-sn-glycerol-3-phosphate acyltransferase alpha (AGPAT1)
4. Water + PA(18:1(9Z)/16:0) => DG(18:1(9Z)/16:0/0:0) + Phosphate; catalysed by Phosphatidate phosphatase LPIN1 (LPIN1)
5. DG(18:1(9Z)/16:0/0:0) + Stearidonoyl-CoA => Coenzyme A + TG(18:1(9Z)/16:0/18:4(6Z,9Z,12Z,15Z)); catalysed by Diacylglycerol O-acyltransferase 1 (DGAT1)

## Linked pathways
Glycolysis via Dihydroxyacetone phosphate

## References
PMID 18238778, PMID 21873652, PMID 16214399, PMID 8944226, PMID 24549054, PMID 7772607, PMID 14702039, PMID 17974005

Pathway: De Novo Triacylglycerol Biosynthesis TG(18:1(9Z)/16:0/18:4(6Z,9Z,12Z,15Z)) (SMP0022179, PW023054)